Reactions with no subsystem in an organism or community that the file does not name
Subsystem of Full_Data_Base.xml (MarindeMasLab/THG_The-Human-GEM-protocol), a genome-scale metabolic model of an organism or community that the file does not name. It holds 35 reactions and 21 genes.

1. R01625_cytosol, EC 2.7.8.7
   CoA + Apo-[acyl-carrier-protein] + R + H+ → Adenosine 3',5'-bisphosphate + Acyl-carrier protein  (cytosol)
   Genes: AASDHPPT

2. R00130_extracellular, EC 2.7.1.24
   ATP + Dephospho-CoA → ADP + CoA + H+  (extracellular space)
   Genes: COASY

3. R00130_mitochondria, EC 2.7.1.24
   ATP + Dephospho-CoA → ADP + CoA + H+  (mitochondrion)
   Genes: COASY

4. R03018_endoplasmic reticulum, EC 2.7.1.33
   ATP + Pantothenate → ADP + D-4'-Phosphopantothenate + H+  (endoplasmic reticulum)
   Genes: PANK1

5. R03018_mitochondria, EC 2.7.1.33
   ATP + Pantothenate → ADP + D-4'-Phosphopantothenate + H+  (mitochondrion)
   Genes: PANK2

6. R03018_nucleus, EC 2.7.1.33
   ATP + Pantothenate → ADP + D-4'-Phosphopantothenate + H+  (nucleus)
   Genes: PANK3 or PANK2 or PANK1 or PANK4

7. R04230_nucleus, EC 6.3.2.51
   ATP + D-4'-Phosphopantothenate + L-Cysteine → AMP + Diphosphate + (R)-4'-Phosphopantothenoyl-L-cysteine + H+  (nucleus)
   Genes: PPCS

8. R02973_cytosol, EC 3.5.1.92
   Pantetheine + H2O → Pantothenate + Cysteamine  (cytosol)
   Genes: VNN1 or VNN3 or VNN2

9. R03018_cytosol, EC 2.7.1.33
   ATP + Pantothenate → ADP + D-4'-Phosphopantothenate + H+  (cytosol)
   Genes: HLCS or PANK4 or PANK3 or PANK2 or PANK1

10. R04230_cytosol, EC 6.3.2.51
   ATP + D-4'-Phosphopantothenate + L-Cysteine → AMP + Diphosphate + (R)-4'-Phosphopantothenoyl-L-cysteine + H+  (cytosol)
   Genes: PPCS

11. R02973_extracellular, EC 3.5.1.92
   Pantetheine + H2O → Pantothenate + Cysteamine  (extracellular space)
   Genes: VNN1 or VNN2

12. R02971_cytosol, EC 2.7.1.33
   ATP + Pantetheine → ADP + Pantetheine 4'-phosphate + H+  (cytosol)
   Genes: HLCS or PANK4 or PANK3 or PANK2 or PANK1

13. R02971_endoplasmic reticulum, EC 2.7.1.33
   ATP + Pantetheine → ADP + Pantetheine 4'-phosphate + H+  (endoplasmic reticulum)
   Genes: PANK1

14. R02971_mitochondria, EC 2.7.1.33
   ATP + Pantetheine → ADP + Pantetheine 4'-phosphate + H+  (mitochondrion)
   Genes: PANK2

15. R02971_nucleus, EC 2.7.1.33
   ATP + Pantetheine → ADP + Pantetheine 4'-phosphate + H+  (nucleus)
   Genes: PANK3 or PANK2 or PANK1 or PANK4

16. R09991_cytosol, EC 4.1.1.90
   H2O + 1.33333 Gla protein + 2,3-Epoxymenaquinone → Oxygen + CO2 + 2 H+ + 1.33333 Menaquinol + 1.33333 Gla protein precursor  (cytosol)
   Genes: GGCX

17. R05000_cytosol, EC 2.5.1.39
   all-trans-Polyprenyl diphosphate + 2 4-Hydroxybenzoate → 2 4-Hydroxy-3-polyprenylbenzoate + Diphosphate  (cytosol)
   Genes: UBIAD1

18. R08770_cytosol
   4-Hydroxy-3-polyprenylbenzoate + Oxygen + 2 H+ → 3,4-Dihydroxy-5-polyprenylbenzoate + H2O  (cytosol)

19. R08771_cytosol, EC 2.1.1.114
   3,4-Dihydroxy-5-polyprenylbenzoate + 6 S-Adenosyl-L-methionine → 3-Methoxy-4-hydroxy-5-polyprenylbenzoate + 6 S-Adenosyl-L-homocysteine + 7 H+  (cytosol)
   Genes: COQ3

20. R05000_mitochondria, EC 2.5.1.39
   all-trans-Polyprenyl diphosphate + 2 4-Hydroxybenzoate → 2 4-Hydroxy-3-polyprenylbenzoate + Diphosphate  (mitochondrion)
   Genes: COQ2

21. R08771_mitochondria, EC 2.1.1.114
   3,4-Dihydroxy-5-polyprenylbenzoate + 6 S-Adenosyl-L-methionine → 3-Methoxy-4-hydroxy-5-polyprenylbenzoate + 6 S-Adenosyl-L-homocysteine + 7 H+  (mitochondrion)
   Genes: COQ3

22. R12067_nucleus, EC 1.14.99.60
   Oxygen + 2.7 Reduced acceptor + 1.4 6-Methoxy-3-methyl-2-all-trans-polyprenyl-1,4-benzoquinol → 2.2 H2O + 2.7 Acceptor + 3-Demethylubiquinol  (nucleus)
   Genes: COQ7

23. R02964_cytosol, EC 1.6.5.2
   Menaquinone + H+ + NADH → Menaquinol + NAD+  (cytosol)
   Genes: NQO2 or CRYZ or NQO1 or TP53I3

24. R02964_nucleus, EC 1.6.5.2
   Menaquinone + H+ + NADH → Menaquinol + NAD+  (nucleus)
   Genes: NQO2

25. R02964_extracellular, EC 1.6.5.2
   Menaquinone + H+ + NADH → Menaquinol + NAD+  (extracellular space)
   Genes: NQO2

26. R03816_cytosol, EC 1.6.5.2
   Phylloquinone + NADH + H+ → Phylloquinol + NAD+  (cytosol)
   Genes: NQO2 or CRYZ or NQO1 or TP53I3

27. R03816_nucleus, EC 1.6.5.2
   Phylloquinone + NADH + H+ → Phylloquinol + NAD+  (nucleus)
   Genes: NQO2

28. R03816_extracellular, EC 1.6.5.2
   Phylloquinone + NADH + H+ → Phylloquinol + NAD+  (extracellular space)
   Genes: NQO2

29. R09737_cytosol, EC 2.1.1.163
   S-Adenosyl-L-methionine + 2-Methoxy-6-all-trans-polyprenyl-1,4-benzoquinol → S-Adenosyl-L-homocysteine + 6-Methoxy-3-methyl-2-all-trans-polyprenyl-1,4-benzoquinol + H+  (cytosol)
   Genes: COQ5

30. R12067_cytosol, EC 1.14.99.60
   Oxygen + 2.7 Reduced acceptor + 1.4 6-Methoxy-3-methyl-2-all-trans-polyprenyl-1,4-benzoquinol → 2.2 H2O + 2.7 Acceptor + 3-Demethylubiquinol  (cytosol)
   Genes: COQ7

31. R12657_cytosol, EC 2.1.1.222
   2 H2O + S-Adenosyl-L-methionine + 1.5 3-Demethylubiquinol → S-Adenosyl-L-homocysteine + 6 H+ + 2 Ubiquinol  (cytosol)
   Genes: COQ3

32. R09737_mitochondria, EC 2.1.1.163
   S-Adenosyl-L-methionine + 2-Methoxy-6-all-trans-polyprenyl-1,4-benzoquinol → S-Adenosyl-L-homocysteine + 6-Methoxy-3-methyl-2-all-trans-polyprenyl-1,4-benzoquinol + H+  (mitochondrion)
   Genes: COQ5

33. R12067_mitochondria, EC 1.14.99.60
   Oxygen + 2.7 Reduced acceptor + 1.4 6-Methoxy-3-methyl-2-all-trans-polyprenyl-1,4-benzoquinol → 2.2 H2O + 2.7 Acceptor + 3-Demethylubiquinol  (mitochondrion)
   Genes: COQ7

34. R12657_mitochondria, EC 2.1.1.222
   2 H2O + S-Adenosyl-L-methionine + 1.5 3-Demethylubiquinol → S-Adenosyl-L-homocysteine + 6 H+ + 2 Ubiquinol  (mitochondrion)
   Genes: COQ3

35. R05144_cytosol, EC 4.1.1.90
   Gla protein + Vitamin K1 epoxide + H2O → Gla protein precursor + Phylloquinol + CO2 + Oxygen  (cytosol)
   Genes: GGCX

Genes: PPCS, AASDHPPT, COASY, HLCS, PANK4, PANK3, PANK2, PANK1, VNN1, VNN3, VNN2, GGCX, UBIAD1, COQ2, COQ3, COQ7, NQO2, CRYZ, NQO1, TP53I3, COQ5